One subsystem of AUG25_reduced_model_CF_ZeLa_P6_Bio17 (LewisLabUCSD/iCHO3K), a genome-scale metabolic model of an organism or community that the file does not name: 48 reactions and 98 genes.

reaction | equation | compartment | EC | gene rule | PMID
Lactosylceramide 4-alpha-galactosyltransferase | galactosyl glucosyl ceramide + udpgalactose → H+ + udp c9h11n2o12p2 + trihexosyl ceramide | cytosol | - | A4galt | -
Alkaline Ceramidase 1 (Acer1) Or Alkaline Ceramidase 3 (Acer3) | h2o + n-acylsphingosine → r total + sphingosine cytosol | endoplasmic reticulum | - | Acer1 or Acer3 | -
Alkaline Ceramidase 2 (Acer2) Or Alkaline Ceramidase 3 (Acer3) | h2o + dihydroceramide → r total + sphinganine | Golgi apparatus | - | Acer2 or Acer3 | -
Alkaline Ceramidase 3 (Acer3) Or Alkaline Ceramidase 2 (Acer2) | h2o + phytoceramide → r total + phytosphingosine | Golgi apparatus | - | Acer3 or Acer2 | -
Alkaline Ceramidase 3 (Acer3) | h2o + phytoceramide → r total + phytosphingosine | endoplasmic reticulum | - | Acer3 | -
Arylsulfatase A | h2o + sulfatide galactocerebroside → H+ + sulfate + d-galactosyl-n-acylsphingosine | lysosome | - | Arsa | -
Galactocerebrosidase | h2o + d-galactosyl-n-acylsphingosine → d-galactose + n-acylsphingosine | lysosome | - | Galc | -
N-acylsphingosine amidohydrolase | h2o + n-acylsphingosine → rtotal c + sphingosine cytosol | lysosome | - | Asah1 | -
UDP-GlcNac:Betagal Beta-1, 3-N-Acetylglucosaminyltransferase 3, Golgi Apparatus | udpgalactose + d-glucosyl-n-acylsphingosine → H+ + udp c9h11n2o12p2 + galactosyl glucosyl ceramide | Golgi apparatus | - | B3gnt3 | -
Lactosylceramide alpha-2,3-sialyltransferase, Golgi apparatus | galactosyl glucosyl ceramide + cmp-n-acetylneuraminate → H+ + cmp c9h12n3o8p + alpha-n-acetylneuraminosyl-(2->3)-beta-d-galactosyl-(1->4)-beta-d-glucosylceramide(1-); gm3 | Golgi apparatus | - | St3gal5 | -
Beta-galactoside alpha-2,3-sialyltransferase | cmp-n-acetylneuraminate + alpha-n-acetylneuraminosyl-(2->3)-beta-d-galactosyl-(1->4)-beta-d-glucosylceramide(1-); gm3 → H+ + cmp c9h12n3o8p + gd3 | Golgi apparatus | - | St8sia1 | -
Ganglioside O-acetylation | acetyl-coa + gd3 → CoA + 9-o-acetylated gd3 | Golgi apparatus | - | Slc33a1 | -
Beta-Galactosidase, Lysosomal | h2o + gd1b → d-galactose + gd2 | lysosome | - | Glb1 | -
Hexosaminidase A, Lysosomal | h2o + gd2 → n-acetyl-d-galactosamine + gd3 | lysosome | - | (Hexa and LOC100756663) or LOC100756951 or LOC100766960 | -
Ganglioside O-acetylation | acetyl-coa + gd3 → CoA + 9-o-acetylated gd3 | cytosol | - | Slc33a1 | -
galactosidase, alpha | h2o + digalactosylceramide → d-galactose + d-galactosyl-n-acylsphingosine | lysosome | - | Gla | -
Sialidase, Lysosomal (Neu1) | h2o + alpha-n-acetylneuraminosyl-(2->3)-beta-d-galactosyl-(1->4)-beta-d-glucosylceramide(1-); gm3 → n-acetylneuraminate + galactosyl glucosyl ceramide | lysosome | - | Glb1 and Neu1 and Ctsa and Galns | -
Beta-galactosidase | h2o + galactosyl glucosyl ceramide → d-galactose + d-glucosyl-n-acylsphingosine | lysosome | - | (Galns and Glb1 and Ctsa) or (Glb1 and Ctsa) | -
Glucosylceramidase | h2o + d-glucosyl-n-acylsphingosine → d-glucose + n-acylsphingosine | lysosome | - | Gba1 | -
Sialidase, Cytosol (Neu2) | h2o + gd1b → n-acetylneuraminate + ganglioside gm1 | cytosol | - | Neu2 | -
Sialidase, Cytosol (Neu2) | h2o + ganglioside gm1 → n-acetylneuraminate + gibberellin a1(1-) | cytosol | - | Neu2 | -
Sialidase, Plasma Membrane (Neu3) | h2o + gq1b → n-acetylneuraminate + gt1b | extracellular space | - | Neu3 | -
Sialidase, Plasma Membrane (Neu3) | h2o + gt1b → n-acetylneuraminate + gd1b | extracellular space | - | Neu3 | -
Sialidase, Plasma Membrane (Neu3) | h2o + gd1b → ganglioside gm1 + n-acetylneuraminate | extracellular space | - | Neu3 | -
Sialidase, Nucleus (Neu3 Or Neu1) | h2o + n-acetylneuraminosyl-d-galactosyl-n-acetyl-d-galactosaminyl-(n-acetylneuraminosyl)-d-galactosyl-d-glucosylceramide dianion → n-acetylneuraminate + ganglioside gm1 | nucleus | - | Neu3 or Neu1 | -
serine C-palmitoyltransferase | H+ + l-serine + palmitoyl-coa (n-c16:0coa) → co2 + CoA + 3 dehydrosphinganine c18h38no2 | cytosol | 2.3.1.50 | (Sptlc1 and Sptlc2) or (Sptlc1 and Sptlc3) | -
3-Dehydrosphinganine reductase | H+ + NADPH + 3 dehydrosphinganine c18h38no2 → NADP+ + sphinganine c18h40no2 | cytosol | 1.1.1.102 | Kdsr | -
Sphingosine N-Acyltransferase | sphinganine c18h40no2 + rtotal2coa c → H+ + CoA + dihydroceramide | cytosol | - | Cers4 or Cers5 or Cers2 or Cers3 or Cers6 or Cers1 | -
Sphingolipid C-4 Hydroxylase (Des2) | H+ + o2 + NADPH + dihydroceramide → h2o + NADP+ + phytoceramide | cytosol | - | Degs2 | -
dihydroceramide desaturase | FAD + dihydroceramide → FADH2 + n-acylsphingosine | cytosol | - | LOC100760423 or Degs2 | -
Ceramide kinase | atp c10h12n5o13p3 + n-acylsphingosine → H+ + adp c10h12n5o10p2 + ceramide 1-phosphate(2-) | cytosol | - | Cerk | -
Sphingosine N-Acyltransferase | H+ + CoA + n-acylsphingosine → sphingosine cytosol + rtotal2coa c | cytosol | - | Cers4 or Cers5 or Cers2 or Cers3 or Cers6 or Cers1 | -
sphingosine kinase 2 | atp c10h12n5o13p3 + sphingosine cytosol → H+ + adp c10h12n5o10p2 + sphingosine 1-phosphate | cytosol | 2.7.1.91 | Sphk2 or Sphk1 | -
sphinganine-1-phosphate palmitaldehyde-lyase | sphingosine 1-phosphate → ethanolamine phosphate c2h7no4p + hexadecenal | cytosol | - | Sgpl1 | -
hexadecanal:NADP+ delta2-oxidoreductase | H+ + NADPH + hexadecenal → NADP+ + hexadecanal c16h32o | cytosol | - | - | -
Sphingomyelin synthase (cho) | phosphatidylcholine + n-acylsphingosine → Diacylglycerol + sphingomyelin betaine | cytosol | - | Sgms1 or Sgms2 | -
Sphingomyelin Phosphodiesterase | h2o + sphingomyelin betaine → H+ + n-acylsphingosine + choline phosphate c5h13no4p | cytosol | - | Smpd3 or Smpd2 or Smpd4 or Smpd1 or Enpp7 | -
Ceramide Glucosyltransferase | udpglucose + n-acylsphingosine → H+ + udp c9h11n2o12p2 + d-glucosyl-n-acylsphingosine | cytosol | 2.4.1.80 | Ugcg | -
HMR_0715 | H+ + o2 + NADPH + dihydroceramide → h2o + NADP+ + phytoceramide-pool | cytosol | - | Degs2 | -
Phytoceramide Amidohydrolase | H+ + h2o + phytoceramide-pool → r total 2 position + phytosphingosine | cytosol | - | Acer3 or Asah1 or Acer1 or Acer2 or Asah2 | -
Ceramidase | H+ + h2o + dihydroceramide ⇌ sphinganine c18h40no2 + r total 2 position | cytosol | - | Acer3 or Asah1 or Acer1 or Acer2 or Asah2 | -
sphingolipid long chain base kinase (sphinganine) | atp c10h12n5o13p3 + sphinganine c18h40no2 → H+ + adp c10h12n5o10p2 + sphinganine 1 phosphate c18h39no5p | cytosol | 2.7.1.91 | Sphk2 or Sphk1 | -
3-sn-phosphatidate phosphohydrolase Sphingolipid metabolism EC:3.1.3.4 | h2o + sphinganine 1 phosphate c18h39no5p → phosphate + sphinganine c18h40no2 | cytosol | - | Sgpp1 or Sgpp2 | -
Sphingosine Kinase 1 | atp c10h12n5o13p3 + phytosphingosine → H+ + adp c10h12n5o10p2 + phytosphingosine-1-phosphate | cytosol | - | Sphk1 | -
Sphingosine-1-phosphate lyase | h2o + sphingosine 1-phosphate → H+ + hexadecanoate (n-c16:0) + ethanolamine phosphate c2h7no4p | endoplasmic reticulum | - | Sgpl1 | -
sphingomyelin phosphodiesterase 3, neutral membrane (neutral sphingomyelinase II) | h2o + sphingomyelin betaine → H+ + choline phosphate c5h13no4p + n-acylsphingosine | lysosome | - | Smpd1 | -
Ceramide glucosyltransferase | udpglucose + n-acylsphingosine → H+ + udp c9h11n2o12p2 + d-glucosyl-n-acylsphingosine | endoplasmic reticulum | - | Ugcg | -
HMR 0765 | d-glucosyl-n-acylsphingosine + udpgalactose → H+ + udp c9h11n2o12p2 + galactosyl glucosyl ceramide | endoplasmic reticulum | - | Glt8d1 or B4galt7 or Pigv or Pigb or Pomgnt1 or B4galt1 or Uggt2 or Galntl5 or Galnt7 or B4galt2 or A4gnt or B4galt6 or Glt8d2 or B4galt4 or LOC100760777 or Stt3a or Uggt1 or B4galnt3 or Pigm or Ogt or Gbgt1 or B3gnt7 or B4galt5 or B4galt3 or B3galt2 or B3galnt2 or Poglut1 or Stt3b or B4galnt2 or Mgat5b or B3gnt2 or B3galt1 or Fut9 or Fut10 or B3gntl1 or B3gnt4 or B3gnt5 or B3gnt8 or B3gnt3 or Fut7 or B3galt5 or B3glct or Fut4 or Fut11 or B3gnt6 or LOC100761532 or Mgat4d or B3gnt9 or Alg1 | -

Subsystem: SPHINGOLIPID METABOLISM